Blood Group Biosynthesis in an organism or community that the file does not name
Subsystem of iCHO2441 (HamedRst/GEM-engine), a genome-scale metabolic model of an organism or community that the file does not name. It holds 46 reactions and 26 genes.
The model file names no subsystems; reactions are grouped by the subsystem or pathway that their identifiers have in BiGG, VMH, KEGG or MetaCyc, so a group may be only a fragment of its pathway.

- galactosyl glucosyl ceramide + UDP-N-acetyl-alpha-D-glucosamine(2-) → H+ + UDP + N-acetyl-beta-D-glucosaminyl-(1->3)-beta-D-galactosyl-(1->4)-beta-D-glucosylceramide in the Golgi apparatus. UDP-GlcNAc:betaGal beta-1,3-N-acetylglucosaminyltransferase 5, encoded by 100757919.
- UDP-D-galactose(2-) + N-acetyl-beta-D-glucosaminyl-(1->3)-beta-D-galactosyl-(1->4)-beta-D-glucosylceramide → H+ + UDP + Lc4Cer in the Golgi apparatus. Beta galactosyltransferase, encoded by 100761765 or 100766715.
- Lc4Cer + GDP-L-fucose(2-) → H+ + Type IH glycolipid + GDP in the Golgi apparatus. Galactoside 2-alpha-L-fucosyltransferase 1 (EC 2.4.1.69), encoded by 100757047 or 100751185 or 100760260 or 100758336.
- UDP-N-acetyl-D-galactosamine(2-) + Type IH glycolipid → H+ + UDP + Type IA glycolipid in the Golgi apparatus. ABO blood group (transferase A, alpha 1-3-N-acetylgalactosaminyltransferase; transferase B, alpha 1-3-galactosyltransferase), encoded by 100772592.
- Type IA glycolipid + GDP-L-fucose(2-) → H+ + GDP + (Gal)2 (GalNAc)1 (Glc)1 (GlcNAc)1 (LFuc)2 (Cer)1 in the Golgi apparatus. fucosyltransferase 3 (galactoside 3(4)-L-fucosyltransferase, Lewis blood group included) 1, encoded by 100689278 or 100754814 or 100772214.
- UDP-D-galactose(2-) + Type IH glycolipid → H+ + UDP + Type IB glycolipid in the Golgi apparatus. ABO blood group (transferase A, alpha 1-3-N-acetylgalactosaminyltransferase; transferase B, alpha 1-3-galactosyltransferase), encoded by 100772592.
- Type IB glycolipid + GDP-L-fucose(2-) → H+ + GDP + (Gal)3 (Glc)1 (GlcNAc)1 (LFuc)2 (Cer)1 in the Golgi apparatus. fucosyltransferase 3 (galactoside 3(4)-L-fucosyltransferase, Lewis blood group included) 1, encoded by 100689278 or 100754814 or 100772214.
- Type IH glycolipid + GDP-L-fucose(2-) → H+ + GDP + Leb glycolipid in the Golgi apparatus. fucosyltransferase 3 (galactoside 3(4)-L-fucosyltransferase, Lewis blood group included) 1, encoded by 100689278 or 100754814 or 100772214.
- Lc4Cer + GDP-L-fucose(2-) → H+ + GDP + Lea glycolipid in the Golgi apparatus. fucosyltransferase 3 (galactoside 3(4)-L-fucosyltransferase, Lewis blood group included) 1, encoded by 100689278 or 100754814 or 100772214.
- Lc4Cer + CMP-N-acetyl-beta-neuraminate(2-) → H+ + CMP + (Gal)3 (Glc)1 (GlcNAc)1 (Cer)1 in the Golgi apparatus. ST3 beta-galactoside alpha-2,3-sialyltransferase 3, encoded by 100689187.
- GDP-L-fucose(2-) + (Gal)3 (Glc)1 (GlcNAc)1 (Cer)1 → H+ + GDP + IV3-a-Neu5Ac,III4-a-Fuc-Lc4Cer in the Golgi apparatus. fucosyltransferase 3 (galactoside 3(4)-L-fucosyltransferase, Lewis blood group included) 1, encoded by 100689278 or 100754814 or 100772214.
- UDP-D-galactose(2-) + N-acetyl-beta-D-glucosaminyl-(1->3)-beta-D-galactosyl-(1->4)-beta-D-glucosylceramide → H+ + UDP + Lactoneotetraosylceramide in the Golgi apparatus. UDP-GlcNAc:betaGal beta-1,3-N-acetylglucosaminyltransferase 3, Golgi apparatus, encoded by 100689430 or 100689434 or 100689346 or 100689435.
- UDP-N-acetyl-alpha-D-glucosamine(2-) + Lactoneotetraosylceramide → H+ + UDP + nLc5Cer in the Golgi apparatus. UDP-GlcNAc:betaGal beta-1,3-N-acetylglucosaminyltransferase 1, encoded by 100766691.
- UDP-D-galactose(2-) + nLc5Cer → H+ + UDP + i-antigen in the Golgi apparatus. UDP-GlcNAc:betaGal beta-1,3-N-acetylglucosaminyltransferase 3, Golgi apparatus, encoded by 100689430 or 100689346 or 100689435.
- UDP-N-acetyl-alpha-D-glucosamine(2-) + i-antigen → H+ + UDP + nLc7Cer in the Golgi apparatus. UDP-GlcNAc:betaGal beta-1,3-N-acetylglucosaminyltransferase 1, encoded by 100766691.
- UDP-D-galactose(2-) + nLc7Cer → H+ + UDP + nLc8Cer in the Golgi apparatus. UDP-GlcNAc:betaGal beta-1,3-N-acetylglucosaminyltransferase 3, Golgi apparatus, encoded by 100761765 or 100766715 or 100755714.
- nLc8Cer + GDP-L-fucose(2-) → H+ + GDP + (Gal)4 (Glc)1 (GlcNAc)3 (LFuc)1 (Cer)1 in the Golgi apparatus. Alpha-(1,3)-fucosyltransferase, encoded by 100689036.
- GDP-L-fucose(2-) + (Gal)4 (Glc)1 (GlcNAc)3 (LFuc)1 (Cer)1 → H+ + GDP + (Gal)4 (Glc)1 (GlcNAc)3 (LFuc)2 (Cer)1 in the Golgi apparatus. Alpha-(1,3)-fucosyltransferase, encoded by 100689036.
- GDP-L-fucose(2-) + (Gal)4 (Glc)1 (GlcNAc)3 (LFuc)2 (Cer)1 → H+ + GDP + (Gal)4 (Glc)1 (GlcNAc)3 (LFuc)3 (Cer)1 in the Golgi apparatus. Alpha-(1,3)-fucosyltransferase, encoded by 100689036.
- i-antigen + GDP-L-fucose(2-) → H+ + VI2Fuc-nLc6 + GDP in the Golgi apparatus. Galactoside 2-alpha-L-fucosyltransferase 1, encoded by 100757047 or 100751185 or 100760260 or 100758336.
- UDP-N-acetyl-D-galactosamine(2-) + VI2Fuc-nLc6 → H+ + UDP + (Gal)3 (GalNAc)1 (Glc)1 (GlcNAc)2 (LFuc)1 (Cer)1 in the Golgi apparatus. ABO blood group (transferase A, alpha 1-3-N-acetylgalactosaminyltransferase; transferase B, alpha 1-3-galactosyltransferase), encoded by 100772592.
- UDP-D-galactose(2-) + (Gal)3 (GalNAc)1 (Glc)1 (GlcNAc)2 (LFuc)1 (Cer)1 → H+ + UDP + (Gal)4 (GalNAc)1 (Glc)1 (GlcNAc)2 (LFuc)1 (Cer)1 in the Golgi apparatus. UDP-GlcNAc:betaGal beta-1,3-N-acetylglucosaminyltransferase 3, Golgi apparatus, encoded by 100751197.
- (Gal)4 (GalNAc)1 (Glc)1 (GlcNAc)2 (LFuc)1 (Cer)1 + GDP-L-fucose(2-) → H+ + (Gal)4 (GalNAc)1 (Glc)1 (GlcNAc)2 (LFuc)2 (Cer)1 + GDP in the Golgi apparatus. Galactoside 2-alpha-L-fucosyltransferase 1, encoded by 100757047 or 100751185 or 100760260 or 100758336.
- UDP-N-acetyl-D-galactosamine(2-) + (Gal)4 (GalNAc)1 (Glc)1 (GlcNAc)2 (LFuc)2 (Cer)1 → H+ + UDP + Type IIIAb in the Golgi apparatus. ABO blood group (transferase A, alpha 1-3-N-acetylgalactosaminyltransferase; transferase B, alpha 1-3-galactosyltransferase), encoded by 100772592.
- UDP-D-galactose(2-) + VI2Fuc-nLc6 → H+ + UDP + (Gal)4 (Glc)1 (GlcNAc)2 (LFuc)1 (Cer)1 in the Golgi apparatus. ABO blood group (transferase A, alpha 1-3-N-acetylgalactosaminyltransferase; transferase B, alpha 1-3-galactosyltransferase), encoded by 100772592.
- VI2Fuc-nLc6 + GDP-L-fucose(2-) → H+ + GDP + (Gal)3 (Glc)1 (GlcNAc)2 (LFuc)2 (Cer)1 in the Golgi apparatus. Alpha-(1,3)-fucosyltransferase, encoded by 100689036.
- GDP-L-fucose(2-) + (Gal)3 (Glc)1 (GlcNAc)2 (LFuc)2 (Cer)1 → H+ + GDP + (Gal)3 (Glc)1 (GlcNAc)2 (LFuc)3 (Cer)1 in the Golgi apparatus. Alpha-(1,3)-fucosyltransferase, encoded by 100689036.
- i-antigen + GDP-L-fucose(2-) → H+ + GDP + V3Fuc-nLc6Cer in the Golgi apparatus. Alpha-(1,3)-fucosyltransferase, encoded by 100689036.
- GDP-L-fucose(2-) + V3Fuc-nLc6Cer → H+ + GDP + V3Fuc,III3Fuc-nLc6Cer in the Golgi apparatus. Alpha-(1,3)-fucosyltransferase, encoded by 100689036.
- i-antigen + GDP-L-fucose(2-) → H+ + GDP + III3Fuc-nLc6Cer in the Golgi apparatus. Alpha-(1,3)-fucosyltransferase, encoded by 100689036.
- UDP-N-acetyl-alpha-D-glucosamine(2-) + i-antigen → H+ + UDP + (Gal)3 (Glc)1 (GlcNAc)3 (Cer)1 in the Golgi apparatus. N-acetyllactosaminide beta-1,6-N-acetylglucosaminyl-transferase, encoded by 100763488 or 100760161 or 100764057.
- UDP-D-galactose(2-) + (Gal)3 (Glc)1 (GlcNAc)3 (Cer)1 → H+ + UDP + I-antigen in the Golgi apparatus. UDP-GlcNAc:betaGal beta-1,3-N-acetylglucosaminyltransferase 3, Golgi apparatus, encoded by 100761765 or 100766715 or 100755714.
- I-antigen + 2 GDP-L-fucose(2-) → 2 H+ + (Gal)4 (Glc)1 (GlcNAc)3 (LFuc)2 (Cer)1 + 2 GDP in the Golgi apparatus. Galactoside 2-alpha-L-fucosyltransferase 1, encoded by 100757047 or 100751185 or 100760260 or 100758336.
- 2 UDP-D-galactose(2-) + (Gal)4 (Glc)1 (GlcNAc)3 (LFuc)2 (Cer)1 → 2 H+ + 2 UDP + (Gal)6 (Glc)1 (GlcNAc)3 (LFuc)2 (Cer)1 in the Golgi apparatus. ABO blood group (transferase A, alpha 1-3-N-acetylgalactosaminyltransferase; transferase B, alpha 1-3-galactosyltransferase), encoded by 100772592.
- i-antigen + CMP-N-acetyl-beta-neuraminate(2-) → H+ + VI3NeuAc-nLc6Cer + CMP in the Golgi apparatus. Type 2 lactosamine alpha-2,3-sialyltransferase, encoded by 100771326.
- Lactoneotetraosylceramide + GDP-L-fucose(2-) → H+ + Type IIH glycolipid + GDP in the Golgi apparatus. Galactoside 2-alpha-L-fucosyltransferase 1, encoded by 100757047 or 100751185 or 100760260 or 100758336.
- UDP-D-galactose(2-) + Type IIH glycolipid → H+ + UDP + (Gal)3 (Glc)1 (GlcNAc)1 (LFuc)1 (Cer)1 in the Golgi apparatus. ABO blood group (transferase A, alpha 1-3-N-acetylgalactosaminyltransferase; transferase B, alpha 1-3-galactosyltransferase), encoded by 100772592.
- UDP-N-acetyl-D-galactosamine(2-) + Type IIH glycolipid → H+ + UDP + (Gal)2 (GalNAc)1 (Glc)1 (GlcNAc)1 (LFuc)1 (Cer)1 in the Golgi apparatus. ABO blood group (transferase A, alpha 1-3-N-acetylgalactosaminyltransferase; transferase B, alpha 1-3-galactosyltransferase), encoded by 100772592.
- UDP-D-galactose(2-) + (Gal)2 (GalNAc)1 (Glc)1 (GlcNAc)1 (LFuc)1 (Cer)1 → H+ + UDP + (Gal)3 (GalNAc)1 (Glc)1 (GlcNAc)1 (LFuc)1 (Cer)1 in the Golgi apparatus. UDP-GlcNAc:betaGal beta-1,3-N-acetylglucosaminyltransferase 3, Golgi apparatus, encoded by 100751197.
- (Gal)3 (GalNAc)1 (Glc)1 (GlcNAc)1 (LFuc)1 (Cer)1 + GDP-L-fucose(2-) → H+ + Type IIIH glycolipid + GDP in the Golgi apparatus. Galactoside 2-alpha-L-fucosyltransferase 1, encoded by 100757047 or 100751185 or 100760260 or 100758336.
- UDP-N-acetyl-D-galactosamine(2-) + Type IIIH glycolipid → H+ + UDP + Type IIIA glycolipid in the Golgi apparatus. ABO blood group (transferase A, alpha 1-3-N-acetylgalactosaminyltransferase; transferase B, alpha 1-3-galactosyltransferase), encoded by 100772592.
- Type IIH glycolipid + GDP-L-fucose(2-) → H+ + GDP + Ley glycolipid in the Golgi apparatus. Alpha-(1,3)-fucosyltransferase, encoded by 100689036.
- Lactoneotetraosylceramide + GDP-L-fucose(2-) → H+ + GDP + Lacto-N-fucopentaosyl III ceramide in the Golgi apparatus. Alpha-(1,3)-fucosyltransferase, encoded by 100689036.
- Lactoneotetraosylceramide + CMP-N-acetyl-beta-neuraminate(2-) → H+ + CMP + alpha-N-acetylneuraminosyl-(2->3)-beta-D-galactosyl-(1->4)-N-acetyl-beta-D-glucosaminyl-(1->3)-beta-D-galactosyl-(1->4)-beta-D-glucosylceramide(1-) in the Golgi apparatus. Type 2 lactosamine alpha-2,3-sialyltransferase (EC 2.4.99.10), encoded by 100771326 or 100689187.
- GDP-L-fucose(2-) + alpha-N-acetylneuraminosyl-(2->3)-beta-D-galactosyl-(1->4)-N-acetyl-beta-D-glucosaminyl-(1->3)-beta-D-galactosyl-(1->4)-beta-D-glucosylceramide(1-) → H+ + GDP + IV3-a-NeuAc,III3-a-Fuc-nLc4Cer in the Golgi apparatus. Alpha-(1,3)-fucosyltransferase, encoded by 100689036.
- CMP-N-acetyl-beta-neuraminate(2-) + alpha-N-acetylneuraminosyl-(2->3)-beta-D-galactosyl-(1->4)-N-acetyl-beta-D-glucosaminyl-(1->3)-beta-D-galactosyl-(1->4)-beta-D-glucosylceramide(1-) → H+ + 3',8'-LD1 + CMP in the Golgi apparatus. Alpha-2,8-sialyltransferase 8E, encoded by 100750766 or 100774188.

Genes: 100772592, 100761765, 100766715, 100766691, 100689430, 100689434, 100689346, 100689435, 100751197, 100755714, 100757919, 100757047, 100751185, 100760260, 100758336, 100689278, 100754814, 100772214, 100689036, 100763488, 100760161, 100764057, 100689187, 100771326, 100750766, 100774188